One subsystem of Methanosarcina_barkeri_str._fusaro_SEED_model (dengxiao01/model_contorl), a genome-scale metabolic model of Methanosarcina barkeri str. Fusaro: 23 reactions and 16 genes.
The model file names no subsystems; reactions are grouped by the subsystem or pathway that their identifiers have in BiGG, VMH, KEGG or MetaCyc, so a group may be only a fragment of its pathway.

1. mnxr101937c3, EC 2.7.4.6
   dTDP + ATP <-> dTTP + ADP  (cytoplasm)
   Genes: peg.1701
   Rhea 27682, 27683; KEGG R02093; MetaNetX MNXR101937

2. mnxr101938c3, EC 2.7.4.6
   ATP + dUDP <-> ADP + dUTP  (cytoplasm)
   Genes: peg.1701
   Rhea 28582, 28583; KEGG R02331; MetaNetX MNXR101938

3. mnxr97822c3, EC 3.6.1.-, 3.6.1.19, 3.6.1.23, 3.6.1.8, 3.6.1.9
   dUTP + H2O -> diphosphate + H(+) + dUMP  (cytoplasm)
   Genes: peg.138
   Rhea 10248, 10249; KEGG R02100; MetaNetX MNXR97822

4. mnxr102028c3, EC 3.1.3.2, 3.1.3.31, 3.1.3.5, 3.1.3.89
   dUMP + H2O -> 2'-deoxyuridine + phosphate  (cytoplasm)
   Genes: peg.1202
   Rhea 29355, 29356; KEGG R02102; MetaNetX MNXR102028

5. mnxr97817c3, EC 2.7.1.145, 2.7.1.21
   H(+) + dUMP + ADP <-> ATP + 2'-deoxyuridine  (cytoplasm)
   Genes: peg.3344
   Rhea 28206, 28207; KEGG R02099; MetaNetX MNXR97817

6. mnxr188916c3, EC 2.1.1.45
   (6R)-5,10-methylene-5,6,7,8-tetrahydrofolate + dUMP -> dTMP + 7,8-dihydrofolate  (cytoplasm)
   Genes: peg.1477 or peg.410
   Rhea 12104, 12105; KEGG R02101; MetaNetX MNXR188916

7. mnxr104885c3, EC 2.7.1.145, 2.7.1.21, 2.7.1.76
   H(+) + dTMP + ADP <-> ATP + thymidine  (cytoplasm)
   Genes: peg.3344
   Rhea 19129, 19130; KEGG R01567; MetaNetX MNXR104885

8. mnxr97804c3, EC 2.7.4.12, 2.7.4.13, 2.7.4.9
   dTDP + ADP <-> dTMP + ATP  (cytoplasm)
   Genes: peg.1109
   Rhea 13517, 13518; KEGG R02094; MetaNetX MNXR97804

9. mnxr101939c3, EC 2.7.4.6
   dCTP + ADP <-> ATP + dCDP  (cytoplasm)
   Genes: peg.1701
   Rhea 27678, 27679; KEGG R02326; MetaNetX MNXR101939

10. mnxr97053c3, EC 2.7.4.13, 2.7.4.14, 2.7.4.25
   dCMP + ATP <-> ADP + dCDP  (cytoplasm)
   Genes: peg.29
   Rhea 25094, 25095; KEGG R01665; MetaNetX MNXR97053

11. mnxr101940c3, EC 2.7.4.6
   dATP + ADP <-> ATP + dADP  (cytoplasm)
   Genes: peg.1701
   Rhea 27674, 27675; KEGG R01137; MetaNetX MNXR101940

12. mnxr102057c3, EC 3.1.5.1
   H(+) + triphosphate + 2'-deoxyguanosine <-> dGTP + H2O  (cytoplasm)
   Genes: peg.2030 or peg.2346
   Rhea 15193, 15194; KEGG R01856; MetaNetX MNXR102057

13. mnxr152012c3, EC 3.6.1.-, 3.6.1.13, 3.6.1.21, 3.6.1.53
   ADP-ribose + H2O -> alpha-D-ribose 5-phosphate + 2 H(+) + AMP  (cytoplasm)
   Genes: peg.397
   Rhea 10412, 10413; KEGG R01054; MetaNetX MNXR152012

14. mnxr152871c3, EC 3.5.4.2
   adenine + H(+) + H2O -> NH4(+) + hypoxanthine  (cytoplasm)
   Genes: peg.1585
   Rhea 23688, 23689; KEGG R01244; MetaNetX MNXR152871

15. mnxr96481c3, EC 3.5.1.110, 4.2.1.104
   CO2 + NH4(+) <-> 2 H(+) + carbamate  (cytoplasm)
   Genes: none (spontaneous)
   Rhea 15649, 15650; KEGG R07316; MetaNetX MNXR96481

16. mnxr188119c3, EC 2.7.4.8
   GMP + ATP <-> GDP + ADP  (cytoplasm)
   Rhea 20780, 20781; KEGG R00332; MetaNetX MNXR188119

17. mnxr188501c3, EC 2.7.4.6
   UTP + ADP <-> UDP + ATP  (cytoplasm)
   Genes: peg.1701
   Rhea 25098, 25099; KEGG R00156; MetaNetX MNXR188501

18. mnxr188503c3, EC 2.7.4.6
   CDP + ATP <-> CTP + ADP  (cytoplasm)
   Genes: peg.1701
   Rhea 25237, 25238; KEGG R00570; MetaNetX MNXR188503

19. mnxr188974c3, EC 2.7.4.14, 2.7.4.22, 2.7.4.25, 2.7.4.4, 2.7.4.8
   UDP + ADP <-> UMP + ATP  (cytoplasm)
   Rhea 24400, 24401; KEGG R00158; MetaNetX MNXR188974

20. mnxr189022c3, EC 2.4.2.22, 2.4.2.8
   5-phospho-alpha-D-ribose 1-diphosphate + xanthine -> XMP + diphosphate  (cytoplasm)
   Genes: peg.3251 or peg.473
   Rhea 10800, 10801; KEGG R02142; MetaNetX MNXR189022

21. mnxr190607c3, EC 2.4.2.7, 2.4.2.8
   5-phospho-alpha-D-ribose 1-diphosphate + adenine -> diphosphate + AMP  (cytoplasm)
   Genes: peg.2033
   Rhea 16609, 16610; KEGG R00190; MetaNetX MNXR190607

22. mnxr190870c3, EC 2.7.4.14, 2.7.4.25
   CDP + ADP <-> CMP + ATP  (cytoplasm)
   Genes: peg.29
   Rhea 11600, 11601; KEGG R00512; MetaNetX MNXR190870

23. mnxr95450c3, EC 2.7.4.10, 2.7.4.3, 2.7.4.4, 2.7.4.8
   ATP + AMP <-> 2 ADP  (cytoplasm)
   Genes: peg.32
   Rhea 12973, 12974; KEGG R00127; MetaNetX MNXR95450

Subsystem: Nucleotide Salvage Pathway